Fatty Acid Degradation in Symbiobacterium thermophilum IAM 14863
Subsystem of KBase model GCF_000009905.1, a genome-scale metabolic model of Symbiobacterium thermophilum IAM 14863. It holds 6 reactions and 11 genes.
The model file names no subsystems; reactions are grouped by the subsystem or pathway that their identifiers have in BiGG, VMH, KEGG or MetaCyc, so a group may be only a fragment of its pathway.

- NAD + (S)-3-Hydroxybutyryl-CoA ⇌ NADH + H+ + Acetoacetyl-CoA in the cytosol. (S)-3-Hydroxybutanoyl-CoA:NAD+ oxidoreductase (EC 1.1.1.211, 1.1.1.35), encoded by STH_RS05135 and STH_RS14975 and STH_RS01105. KEGG R01975.
- 2 Acetyl-CoA ⇌ CoA + Acetoacetyl-CoA in the cytosol. Acetyl-CoA:acetyl-CoA C-acetyltransferase (EC 2.3.1.9), encoded by (STH_RS04170 and STH_RS14970 and STH_RS03710 and STH_RS14490 and STH_RS03685) or (STH_RS04170 and STH_RS14970 and STH_RS03710 and STH_RS14490 and STH_RS03685). KEGG R00238.
- NADH + H+ + (2E)-Octenoyl-CoA → NAD + Octanoyl-CoA in the cytosol. acyl-CoA dehydrogenase (octanoyl-CoA), encoded by STH_RS11755.
- NADH + H+ + (2E)-Tetradecenoyl-CoA → NAD + Myristoyl-CoA in the cytosol. acyl-CoA dehydrogenase (tetradecanoyl-CoA), encoded by STH_RS11755.
- (S)-3-Hydroxybutyryl-CoA ⇌ H2O + Crotonyl-CoA in the cytosol. (S)-3-Hydroxybutanoyl-CoA hydro-lyase (EC 4.2.1.-, 4.2.1.17, 4.2.1.55), encoded by STH_RS01100. KEGG R03026.
- Crotonyl-CoA + FADH2 → FAD + H+ + Butyryl-CoA in the cytosol. Butanoyl-CoA:oxygen 2-oxidoreductase (EC 1.3.3.6, 1.3.8.1, 1.3.99.-), encoded by STH_RS07925. KEGG R01175.